One carbon pool by folate in Thiopseudomonas alkaliphila
Subsystem of KBase model GCF_001267175.1, a genome-scale metabolic model of Thiopseudomonas alkaliphila. It holds 7 reactions and 4 genes.
The model file names no subsystems; reactions are grouped by the subsystem or pathway that their identifiers have in BiGG, VMH, KEGG or MetaCyc, so a group may be only a fragment of its pathway.

1. 5-methyltetrahydrofolate:NADP+ oxidoreductase, EC 1.5.1.20
   NADP + 5-Methyltetrahydrofolate <-> NADPH + H+ + 5-10-Methylenetetrahydrofolate  (cytosol)
   Genes: metF
   KEGG R01224

2. 5,10-methylenetetrahydrofolate:NADP+ oxidoreductase, EC 1.5.1.5
   NADP + 5-10-Methylenetetrahydrofolate <-> NADPH + 5-10-Methenyltetrahydrofolate  (cytosol)
   Genes: folD
   KEGG R01220

3. 5,10-Methenyltetrahydrofolate 5-hydrolase(decyclizing), EC 3.5.4.9
   H2O + 5-10-Methenyltetrahydrofolate <-> H+ + 10-Formyltetrahydrofolate  (cytosol)
   Genes: folD
   KEGG R01655

4. 5-methyltetrahydrofolate:NAD+ oxidoreductase, EC 1.5.1.20
   NAD + 5-Methyltetrahydrofolate <-> NADH + H+ + 5-10-Methylenetetrahydrofolate  (cytosol)
   Genes: metF
   KEGG R07168

5. 5-Formyltetrahydrofolate cyclo-ligase (ADP-forming), EC 6.3.3.2
   ATP + 5-Formyltetrahydrofolate -> ADP + Phosphate + 5-10-Methenyltetrahydrofolate  (cytosol)
   Genes: AKN87_RS06685
   KEGG R02301

6. 5,6,7,8-Tetrahydrofolate:NADP+ oxidoreductase, EC 1.5.1.3
   NADP + Tetrahydrofolate <-> NADPH + H+ + Dihydrofolate  (cytosol)
   Genes: AKN87_RS07635
   KEGG R00939

7. Dihydrofolate:NADP+ oxidoreductase, EC 1.5.1.3
   NADP + Dihydrofolate <-> NADPH + H+ + Folate  (cytosol)
   Genes: AKN87_RS07635
   KEGG R02236